One subsystem of faecalibacterium_taiwanense (brovolia/bacmodel), a genome-scale metabolic model of Faecalibacterium taiwanense: 7 reactions.

- Fumarate + Menaquinol 8 -> Succinate + Menaquinone 8 in the cytosol. fumarate reductase (EC 1.3.5.1), no gene assigned.
- Succinate + Ubiquinone-8 -> Fumarate + Ubiquinol-8 in the cytosol. fumarate reductase complex (i.e. FRD, involved in anaerobic respiration, repressed in aerobic respiration) (EC 1.3.5.1), no gene assigned.
- Fumarate + 2-Demethylmenaquinol 8 -> Succinate + 2-Demethylmenaquinone 8 in the cytosol. fumarate reductase (EC 1.3.5.1), no gene assigned.
- Succinate + Ubiquinone-6 -> Fumarate + Ubiquinol-6 in the cytosol. Succinic dehydrogenase (EC 1.3.5.1), no gene assigned.
- Fumarate + Menaquinol6 -> Succinate + Menaquinone6 in the cytosol. fumarate reductase (EC 1.3.5.1), no gene assigned.
- Fumarate [cytosol] + mql7 [extracellular space] <-> Succinate [cytosol] + Menaquinone 7 [extracellular space]. succinate dehydrogenase (menaquinol 7:0 proton) (EC 1.3.5.1), no gene assigned.
- Fumarate [cytosol] + methymenaquinol 7 [extracellular space] -> Succinate [cytosol] + methylmenaquinone 7 [extracellular space]. succinate dehydrogenase (methylmenaquinol 7: 0proton) (EC 1.3.5.1), no gene assigned.

Subsystem: succinate to plastoquinol oxidase